Lipids in an organism or community that the file does not name
Subsystem of lane122s000529_megahit (franciscozorrilla/soil_auxo), a genome-scale metabolic model of an organism or community that the file does not name. It holds 12 reactions and 18 genes.
The model file names no subsystems; reactions are grouped by the subsystem or pathway that their identifiers have in BiGG, VMH, KEGG or MetaCyc, so a group may be only a fragment of its pathway.

1. Acetyl CoA C acyltransferase  decanoyl CoA (ACACT5r_1), EC 2.3.1.16
   Acetyl-CoA + Decanoyl CoA <=> 3-Oxododecanoyl-CoA + CoA  (cytosol)
   Genes: k141_255_flag_1_multi_12_0000_len_36655_22

2. Acetyl CoA C acyltransferase  dodecanoyl CoA (ACACT6r_1)
   Acetyl-CoA + Dodecanoyl CoA n C120CoA <=> 3-Oxotetradecanoyl-CoA + CoA  (cytosol)
   Genes: k141_255_flag_1_multi_12_0000_len_36655_22

3. Acyl CoA dehydrogenase  2 methylbutnoyl CoA (ACOAD20), EC 1.3.99.2
   2 2-Methylbutanoyl-CoA + O2 => 2 Trans-2-Methylbut-2-enoyl-CoA + 2 H2O  (cytosol)
   Genes: k141_250_flag_0_multi_9_0000_len_34343_2 or k141_255_flag_1_multi_12_0000_len_36655_21 or k141_261_flag_1_multi_10_0000_len_30587_10

4. Acyl CoA dehydrogenase  decanoyl CoA (ACOAD4_1), EC 1.3.99.3
   Decanoyl CoA + NAD+ <=> Trans-Dec-2-enoyl-CoA + H+ + NADH  (cytosol)
   Genes: k141_494_flag_1_multi_12_0000_len_28112_18 or k141_494_flag_1_multi_12_0000_len_28112_19

5. Acyl CoA dehydrogenase  dodecanoyl CoA (ACOAD5_1)
   Dodecanoyl CoA n C120CoA + NAD+ <=> H+ + NADH + Trans Dodec 2 enoyl CoA  (cytosol)
   Genes: k141_494_flag_1_multi_12_0000_len_28112_18 or k141_494_flag_1_multi_12_0000_len_28112_19

6. 3 hydroxyacyl CoA dehydratase  3 hydroxydodecanoyl CoA (ECOAH5_1), EC 4.2.1.17, 4.2.1.74
   (S)-3-Hydroxydodecanoyl-CoA <=> H2O + Trans Dodec 2 enoyl CoA  (cytosol)
   Genes: k141_261_flag_1_multi_10_0000_len_30587_5 or k141_285_flag_1_multi_12_0000_len_19511_8

7. Acyl-CoA dehydrogenase (hexadecanoyl-CoA) (ACOAD7)
   NAD+ + Palmitoyl-CoA (n-C16:0CoA) <=> H+ + Trans-Hexadec-2-enoyl-CoA + NADH  (cytosol)
   Genes: k141_494_flag_1_multi_12_0000_len_28112_18 or k141_494_flag_1_multi_12_0000_len_28112_19

8. Enoyl CoA hydratase  bacterial (ECOAH2c), EC 4.2.1.17
   2-Methylprop-2-enoyl-CoA + H2O + H+ <=> S 3 Hydroxyisobutyryl CoA C25H38N7O18P3S  (cytosol)
   Genes: k141_261_flag_1_multi_10_0000_len_30587_5 or k141_285_flag_1_multi_12_0000_len_19511_8

9. 3 hydroxyacyl CoA dehydrogenase  acetoacetyl CoA (HACD1_1), EC 1.1.1.35
   Acetoacetyl-CoA + H+ + NADH <=> S 3 Hydroxybutyryl CoA + NAD+  (cytosol)
   Genes: k141_255_flag_1_multi_12_0000_len_36655_23 or k141_494_flag_1_multi_12_0000_len_28112_17

10. 3 hydroxyacyl CoA dehydratase  3 hydroxybutanoyl CoA (ECOAH1_1), EC 4.2.1.150, 4.2.1.17, 4.2.1.55
   S 3 Hydroxybutyryl CoA <=> Crotonoyl-CoA + H2O  (cytosol)
   Genes: k141_261_flag_1_multi_10_0000_len_30587_5 or k141_285_flag_1_multi_12_0000_len_19511_8

11. 3 hydroxyacyl CoA dehydrogenase (HACOADr)
   3-Hydroxy-2-methylpropanoate + NAD+ => H+ + S Methylmalonate semialdehyde + NADH  (cytosol)
   Genes: k141_255_flag_1_multi_12_0000_len_36655_23

12. B-ketoacyl synthetase (n-C14:0) (KAS2), EC 2.3.1.41
   Acetyl-CoA + 17 H+ + 6 Malonyl CoA + 12 NADPH => 6 CO2 + 7 CoA + 5 H2O + 12 NADP+ + Tetradecanoate (n-C14:0)  (cytosol)
   Genes: (k141_162_flag_1_multi_8_0000_len_4269_4 and k141_217_flag_0_multi_11_0000_len_12441_6 and k141_217_flag_0_multi_11_0000_len_12441_7 and k141_324_flag_1_multi_11_0000_len_19404_16 and k141_324_flag_1_multi_11_0000_len_19404_17) or (k141_217_flag_0_multi_11_0000_len_12441_6 and k141_217_flag_0_multi_11_0000_len_12441_7 and k141_324_flag_1_multi_11_0000_len_19404_17 and k141_387_flag_1_multi_12_0000_len_20646_7 and k141_419_flag_1_multi_10_0000_len_27009_25 and k141_472_flag_1_multi_6_0000_len_4387_2)